Zeatin biosynthesis in Cutibacterium acnes HL002PA1
Subsystem of AGORA2 Cutibacterium acnes HL002PA1, a genome-scale metabolic model of Cutibacterium acnes HL002PA1, version 2.01. It holds 3 reactions and 3 genes.

1. 2-Isopentenyl-diphosphate:ATP delta2-isopentenyltransferase
   ATP + Dimethylallyl diphosphate + proton ⇌ Isopentenyladenosine-5-triphosphate + Diphosphate  (cytosol)
   Genes: HMPREF9613_RS08125 or WP_002517047.1

2. O-Acetyl-L-serine acetate-lyase (adding N6-substituted adenine)
   O-Acetyl-L-serine + trans-Zeatin ⇌ Acetate + proton + Lupinate  (cytosol)
   Genes: WP_002515322.1

3. 2-Isopentenyl-diphosphate:ADP delta2-isopentenyltransferase
   ADP + Dimethylallyl diphosphate + proton ⇌ Isopnetenyladenosine-5-diphosphate + Diphosphate  (cytosol)
   Genes: WP_002517047.1 or HMPREF9613_RS08125

Genes: HMPREF9613_RS08125, WP_002517047.1, WP_002515322.1